One subsystem of AGORA2 Bacteroides sp 9 1 42FAA, a genome-scale metabolic model of Bacteroides sp 9 1 42FAA, version 2.01: 6 reactions and 5 genes.

reaction | equation | compartment | EC | gene rule | PMID
N-acetylglutamate synthase | Acetyl-CoA + L-glutamate → N-acetyl-L-glutamate(2-) + CoA + H+ | cytosol | 2.3.1.1 | 457395.6.1363_3.peg | -
Acetylornithine deacetylase, reversible | N(2)-acetyl-L-ornithine + H2O ⇌ Acetate + Ornithine | cytosol | 3.5.1.14, 3.5.1.16 | 457395.6.1366_8.peg | -
ornithine carbamoyltransferase | Carbamoyl phosphate + Ornithine ⇌ L-citrulline + H+ + phosphate | cytosol | 2.1.3.3 | 457395.6.4009_22.peg | -
N-acetyl-g-glutamyl-phosphate reductase | 2-acetamido-5-oxopentanoate + NADP+ + phosphate ⇌ N-acetyl-L-gamma-glutamyl phosphate(3-) + H+ + NADPH | cytosol | 1.2.1.38 | 457395.6.3109_5.peg | -
Arginase | L-arginine + H2O → Ornithine + Urea | cytosol | 3.5.3.1 | 457395.6.peg.2725 | -
L-Glutamate 5-Semialdehyde Dehydratase (Spontaneous) | L-Glutamate 5-semialdehyde → 1-Pyrroline-5-carboxylate + H2O + H+ | cytosol | - | - | -

Genes: 457395.6.1363_3.peg, 457395.6.1366_8.peg, 457395.6.3109_5.peg, 457395.6.peg.2725, 457395.6.4009_22.peg

Subsystem: Urea cycle